EMBL GEMs Bacteroides uniformis ATCC 8492: Cell Envelope Biosynthesis
Organism: Bacteroides uniformis ATCC 8492
117 reactions and 30 genes.
The model file names no subsystems; reactions are grouped by the subsystem or pathway that their identifiers have in BiGG, VMH, KEGG or MetaCyc, so a group may be only a fragment of its pathway.

- Acetoacetyl-ACP + H+ + NADPH <-> (3R)-3-Hydroxyacyl-[acyl-carrier protein] + NADP+ in the cytosol. 3-oxoacyl-[acyl-carrier-protein] reductase (n-C4:0) (EC 1.1.1.100), encoded by QWU49_RS05400 or fabG.
- (3R)-3-Hydroxyacyl-[acyl-carrier protein] -> But-2-enoyl-[acyl-carrier protein] + H2O in the cytosol. 3-hydroxyacyl-[acyl-carrier-protein] dehydratase (n-C4:0) (EC 4.2.1.58), no gene assigned.
- But-2-enoyl-[acyl-carrier protein] + H+ + NADH -> Butyryl-ACP (n-C4:0ACP) + NAD+ in the cytosol. Enoyl-[acyl-carrier-protein] reductase (NADH) (n-C4:0) (EC 2.3.1.-), encoded by QWU49_RS08225 or QWU49_RS16490.
- Butyryl-ACP (n-C4:0ACP) + H+ + Malonyl-[acyl-carrier protein] -> 3-Oxohexanoyl-[acyl-carrier protein] + Acyl carrier protein + CO2 in the cytosol. 3-oxoacyl-[acyl-carrier-protein] synthase (n-C6:0) (EC 2.3.1.86), encoded by fabF or QWU49_RS01810.
- 3-Oxohexanoyl-[acyl-carrier protein] + H+ + NADPH <-> (R)-3-Hydroxyhexanoyl-[acyl-carrier protein] + NADP+ in the cytosol. 3-oxoacyl-[acyl-carrier-protein] reductase (n-C6:0) (EC 2.3.1.86), encoded by QWU49_RS05400 or fabG.
- (R)-3-Hydroxyhexanoyl-[acyl-carrier protein] -> H2O + Trans-Hex-2-enoyl-[acyl-carrier protein] in the cytosol. 3-hydroxyacyl-[acyl-carrier-protein] dehydratase (n-C6:0) (EC 4.2.1.59), no gene assigned.
- H+ + NADH + Trans-Hex-2-enoyl-[acyl-carrier protein] -> Hexanoyl-ACP (n-C6:0ACP) + NAD+ in the cytosol. Enoyl-[acyl-carrier-protein] reductase (NADH) (n-C6:0) (EC 2.3.1.-), encoded by QWU49_RS08225 or QWU49_RS16490.
- H+ + Hexanoyl-ACP (n-C6:0ACP) + Malonyl-[acyl-carrier protein] -> 3-Oxooctanoyl-[acyl-carrier protein] + Acyl carrier protein + CO2 in the cytosol. 3-oxoacyl-[acyl-carrier-protein] synthase (n-C8:0) (EC 2.3.1.86), encoded by fabF or QWU49_RS01810.
- 3-Oxooctanoyl-[acyl-carrier protein] + H+ + NADPH <-> (R)-3-Hydroxyoctanoyl-[acyl-carrier protein] + NADP+ in the cytosol. 3-oxoacyl-[acyl-carrier-protein] reductase (n-C8:0) (EC 2.3.1.86), encoded by QWU49_RS05400 or fabG.
- (R)-3-Hydroxyoctanoyl-[acyl-carrier protein] -> H2O + Trans-Oct-2-enoyl-[acyl-carrier protein] in the cytosol. 3-hydroxyacyl-[acyl-carrier-protein] dehydratase (n-C8:0) (EC 4.2.1.59), no gene assigned.
- H+ + NADH + Trans-Oct-2-enoyl-[acyl-carrier protein] -> NAD+ + Octanoyl-ACP (n-C8:0ACP) in the cytosol. Enoyl-[acyl-carrier-protein] reductase (NADH) (n-C8:0) (EC 2.3.1.-), encoded by QWU49_RS08225 or QWU49_RS16490.
- H+ + Malonyl-[acyl-carrier protein] + Octanoyl-ACP (n-C8:0ACP) -> 3-Oxodecanoyl-[acyl-carrier protein] + Acyl carrier protein + CO2 in the cytosol. 3-oxoacyl-[acyl-carrier-protein] synthase (n-C10:0) (EC 2.3.1.86), encoded by fabF or QWU49_RS01810.
- 3-Oxodecanoyl-[acyl-carrier protein] + H+ + NADPH <-> (R)-3-Hydroxydecanoyl-[acyl-carrier protein] + NADP+ in the cytosol. 3-oxoacyl-[acyl-carrier-protein] reductase (n-C10:0) (EC 2.3.1.86), encoded by QWU49_RS05400 or fabG.
- (R)-3-Hydroxydecanoyl-[acyl-carrier protein] -> H2O + Trans-Dec-2-enoyl-[acyl-carrier protein] in the cytosol. 3-hydroxyacyl-[acyl-carrier-protein] dehydratase (n-C10:0) (EC 4.2.1.59), no gene assigned.
- H+ + NADH + Trans-Dec-2-enoyl-[acyl-carrier protein] -> Decanoyl-ACP (n-C10:0ACP) + NAD+ in the cytosol. Enoyl-[acyl-carrier-protein] reductase (NADH) (n-C10:0) (EC 2.3.1.-), encoded by QWU49_RS08225 or QWU49_RS16490.
- Decanoyl-ACP (n-C10:0ACP) + H+ + Malonyl-[acyl-carrier protein] -> 3-Oxododecanoyl-[acyl-carrier protein] + Acyl carrier protein + CO2 in the cytosol. 3-oxoacyl-[acyl-carrier-protein] synthase (n-C12:0) (EC 2.3.1.86), encoded by fabF or QWU49_RS01810.
- 3-Oxododecanoyl-[acyl-carrier protein] + H+ + NADPH <-> (R)-3-Hydroxydodecanoyl-[acyl-carrier protein] + NADP+ in the cytosol. 3-oxoacyl-[acyl-carrier-protein] reductase (n-C12:0) (EC 2.3.1.86), encoded by QWU49_RS05400 or fabG.
- (R)-3-Hydroxydodecanoyl-[acyl-carrier protein] -> H2O + Trans-Dodec-2-enoyl-[acyl-carrier protein] in the cytosol. 3-hydroxyacyl-[acyl-carrier-protein] dehydratase (n-C12:0) (EC 4.2.1.59), no gene assigned.
- H+ + NADH + Trans-Dodec-2-enoyl-[acyl-carrier protein] -> Dodecanoyl-ACP (n-C12:0ACP) + NAD+ in the cytosol. Enoyl-[acyl-carrier-protein] reductase (NADH) (n-C12:0) (EC 2.3.1.-), encoded by QWU49_RS08225 or QWU49_RS16490.
- Dodecanoyl-ACP (n-C12:0ACP) + H+ + Malonyl-[acyl-carrier protein] -> 3-Oxotetradecanoyl-[acyl-carrier protein] + Acyl carrier protein + CO2 in the cytosol. 3-oxoacyl-[acyl-carrier-protein] synthase (n-C14:0) (EC 2.3.1.86), encoded by fabF or QWU49_RS01810.
- 3-Oxotetradecanoyl-[acyl-carrier protein] + H+ + NADPH <-> (R)-3-Hydroxytetradecanoyl-[acyl-carrier protein] + NADP+ in the cytosol. 3-oxoacyl-[acyl-carrier-protein] reductase (n-C14:0) (EC 2.3.1.86), encoded by QWU49_RS05400 or fabG.
- (R)-3-Hydroxytetradecanoyl-[acyl-carrier protein] -> H2O + Trans-Tetradec-2-enoyl-[acyl-carrier protein] in the cytosol. 3-hydroxyacyl-[acyl-carrier-protein] dehydratase (n-C14:0) (EC 4.2.1.59), no gene assigned.
- H+ + NADH + Trans-Tetradec-2-enoyl-[acyl-carrier protein] -> Myristoyl-ACP (n-C14:0ACP) + NAD+ in the cytosol. Enoyl-[acyl-carrier-protein] reductase (NADH) (n-C14:0) (EC 2.3.1.-), encoded by QWU49_RS08225 or QWU49_RS16490.
- H+ + Malonyl-[acyl-carrier protein] + Myristoyl-ACP (n-C14:0ACP) -> 3-Oxohexadecanoyl-[acyl-carrier protein] + Acyl carrier protein + CO2 in the cytosol. 3-oxoacyl-[acyl-carrier-protein] synthase (n-C16:0) (EC 2.3.1.86), encoded by fabF or QWU49_RS01810.
- 3-Oxohexadecanoyl-[acyl-carrier protein] + H+ + NADPH <-> R-3-hydroxypalmitoyl-[acyl-carrier protein] + NADP+ in the cytosol. 3-oxoacyl-[acyl-carrier-protein] reductase (n-C16:0) (EC 2.3.1.86), encoded by QWU49_RS05400 or fabG.
- R-3-hydroxypalmitoyl-[acyl-carrier protein] -> H2O + Trans-Hexadec-2-enoyl-[acyl-carrier protein] in the cytosol. 3-hydroxyacyl-[acyl-carrier-protein] dehydratase (n-C16:0) (EC 4.2.1.59), no gene assigned.
- H+ + NADH + Trans-Hexadec-2-enoyl-[acyl-carrier protein] -> NAD+ + Palmitoyl-ACP (n-C16:0ACP) in the cytosol. Enoyl-[acyl-carrier-protein] reductase (NADH) (n-C16:0) (EC 1.3.1.9), encoded by QWU49_RS08225 or QWU49_RS16490.
- H+ + Malonyl-[acyl-carrier protein] + Palmitoyl-ACP (n-C16:0ACP) -> 3-Oxooctadecanoyl-[acyl-carrier protein] + Acyl carrier protein + CO2 in the cytosol. 3-oxoacyl-[acyl-carrier-protein] synthase (n-C18:0) (EC 2.3.1.41), encoded by fabF or QWU49_RS01810.
- 3-Oxooctadecanoyl-[acyl-carrier protein] + H+ + NADPH <-> (R)-3-Hydroxyoctadecanoyl-[acyl-carrier protein] + NADP+ in the cytosol. 3-oxoacyl-[acyl-carrier-protein] reductase (n-C18:0) (EC 1.1.1.100), encoded by QWU49_RS05400 or fabG.
- (R)-3-Hydroxyoctadecanoyl-[acyl-carrier protein] -> H2O + Trans-octadec-2-enoyl-[acyl-carrier protein] in the cytosol. 3-hydroxyacyl-[acyl-carrier-protein] dehydratase (n-C18:0) (EC 4.2.1.61), no gene assigned.
- H+ + NADH + Trans-octadec-2-enoyl-[acyl-carrier protein] -> NAD+ + Octadecanoyl-ACP (n-C18:0ACP) in the cytosol. Enoyl-[acyl-carrier-protein] reductase (NADH) (n-C18:0) (EC 1.3.1.9), encoded by QWU49_RS08225 or QWU49_RS16490.
- H+ + NADPH + Trans-octadec-2-enoyl-[acyl-carrier protein] -> NADP+ + Octadecanoyl-ACP (n-C18:0ACP) in the cytosol. Enoyl-[acyl-carrier-protein] reductase (NADPH) (n-C18:0) (EC 1.3.1.10), encoded by QWU49_RS08225.
- Acyl carrier protein + ATP + Tetradecanoate (n-C14:0) -> AMP + Myristoyl-ACP (n-C14:0ACP) + Diphosphate in the cytosol. Acyl-[acyl-carrier-protein] synthetase (n-C14:0) (EC 6.2.1.20), encoded by QWU49_RS15590.
- H2O + Myristoyl-ACP (n-C14:0ACP) -> Acyl carrier protein + H+ + Tetradecanoate (n-C14:0) in the cytosol. Fatty-acyl-ACP hydrolase (EC 3.1.2.14), encoded by QWU49_RS12395.
- Acyl carrier protein + ATP + Tetradecenoate (n-C14:1) -> AMP + Diphosphate + Cis-tetradec-7-enoyl-[acyl-carrier protein] (n-C14:1) in the cytosol. Acyl-[acyl-carrier-protein] synthetase  (n-C14:1) (EC 6.2.1.20), encoded by QWU49_RS15590.
- H+ + Malonyl-[acyl-carrier protein] + Cis-tetradec-7-enoyl-[acyl-carrier protein] (n-C14:1) -> 3-oxo-cis-palm-9-eoyl-[acyl-carrier protein] + Acyl carrier protein + CO2 in the cytosol. 3-oxoacyl-[acyl-carrier-protein] synthase (n-C16:1) (EC 2.3.1.41), encoded by fabF or QWU49_RS01810.
- 3-oxo-cis-palm-9-eoyl-[acyl-carrier protein] + H+ + NADPH -> (R)-3-hydroxy-cis-palm-9-eoyl-[acyl-carrier protein] + NADP+ in the cytosol. 3-oxoacyl-[acyl-carrier-protein] reductase (n-C16:1) (EC 1.1.1.100), encoded by QWU49_RS05400 or fabG.
- (R)-3-hydroxy-cis-palm-9-eoyl-[acyl-carrier protein] -> H2O + Trans-3-cis-9-palmitoleoyl-[acyl-carrier protein] in the cytosol. 3-hydroxyacyl-[acyl-carrier-protein] dehydratase (n-C16:1) (EC 4.2.1.61), no gene assigned.
- H+ + NADH + Trans-3-cis-9-palmitoleoyl-[acyl-carrier protein] -> Cis-hexadec-9-enoyl-[acyl-carrier protein] (n-C16:1) + NAD+ in the cytosol. Enoyl-[acyl-carrier-protein] reductase (NADH) (n-C16:1) (EC 1.3.1.9), encoded by QWU49_RS08225 or QWU49_RS16490.
- H+ + Cis-hexadec-9-enoyl-[acyl-carrier protein] (n-C16:1) + Malonyl-[acyl-carrier protein] -> 3-oxo-cis-vacc-11-enoyl-[acyl-carrier protein] + Acyl carrier protein + CO2 in the cytosol. 3-oxoacyl-[acyl-carrier-protein] synthase (n-C18:1) (EC 2.3.1.179), encoded by fabF or QWU49_RS01810.
- 3-oxo-cis-vacc-11-enoyl-[acyl-carrier protein] + H+ + NADPH -> (R)-3-hydroxy-cis-vacc-11-enoyl-[acyl-carrier protein] + NADP+ in the cytosol. 3-oxoacyl-[acyl-carrier-protein] reductase (n-C18:1) (EC 1.1.1.100), encoded by QWU49_RS05400 or fabG.
- (R)-3-hydroxy-cis-vacc-11-enoyl-[acyl-carrier protein] -> H2O + Trans-3-cis-11-vacceoyl-[acyl-carrier protein] in the cytosol. 3-hydroxyacyl-[acyl-carrier-protein] dehydratase (n-C18:1) (EC 4.2.1.61), no gene assigned.
- H+ + NADH + Trans-3-cis-11-vacceoyl-[acyl-carrier protein] -> NAD+ + Cis-octadec-11-enoyl-[acyl-carrier protein] (n-C18:1) in the cytosol. Enoyl-[acyl-carrier-protein] reductase (NADH) (n-C18:1) (EC 1.3.1.9), encoded by QWU49_RS08225 or QWU49_RS16490.
- H+ + NADPH + Trans-3-cis-11-vacceoyl-[acyl-carrier protein] -> NADP+ + Cis-octadec-11-enoyl-[acyl-carrier protein] (n-C18:1) in the cytosol. Enoyl-[acyl-carrier-protein] reductase (NADPH) (n-C18:1) (EC 1.3.1.10), encoded by QWU49_RS08225.
- Acyl carrier protein + ATP + Hexadecanoate (n-C16:0) -> AMP + Palmitoyl-ACP (n-C16:0ACP) + Diphosphate in the cytosol. Acyl-[acyl-carrier-protein] synthetase  (n-C16:0) (EC 6.2.1.20), encoded by QWU49_RS15590.
- H2O + Palmitoyl-ACP (n-C16:0ACP) -> Acyl carrier protein + H+ + Hexadecanoate (n-C16:0) in the cytosol. Fatty-acyl-ACP hydrolase (EC 3.1.2.14), encoded by QWU49_RS12395.
- Acyl carrier protein + ATP + Hexadecenoate (n-C16:1) -> AMP + Cis-hexadec-9-enoyl-[acyl-carrier protein] (n-C16:1) + Diphosphate in the cytosol. Acyl-[acyl-carrier-protein] synthetase  (n-C16:1), encoded by QWU49_RS15590.
- H2O + Cis-hexadec-9-enoyl-[acyl-carrier protein] (n-C16:1) -> Acyl carrier protein + H+ + Hexadecenoate (n-C16:1) in the cytosol. Fatty-acyl-ACP hydrolase (EC 3.1.2.14), encoded by QWU49_RS12395.
- Acyl carrier protein + ATP + Octadecenoate (n-C18:1) -> AMP + Cis-octadec-11-enoyl-[acyl-carrier protein] (n-C18:1) + Diphosphate in the cytosol. Acyl-[acyl-carrier-protein] synthetase  (n-C18:1), encoded by QWU49_RS15590.
- Acyl carrier protein + ATP + Octadecanoate (n-C18:0) -> AMP + Octadecanoyl-ACP (n-C18:0ACP) + Diphosphate in the cytosol. Acyl-[acyl-carrier-protein] synthetase  (n-C18:0) (EC 6.2.1.20), encoded by QWU49_RS15590.
- Acyl carrier protein + ATP + Dodecanoate (n-C12:0) -> AMP + Dodecanoyl-ACP (n-C12:0ACP) + Diphosphate in the cytosol. Acyl-[acyl-carrier-protein] synthetase  (n-C12:0) (EC 6.2.1.), encoded by QWU49_RS15590.
- Dodecanoyl-ACP (n-C12:0ACP) + H2O -> Acyl carrier protein + Dodecanoate (n-C12:0) + H+ in the cytosol. Fatty-acyl-ACP hydrolase (EC 3.1.2.21), encoded by QWU49_RS12395.
- Acyl carrier protein + ATP + Decanoate (n-C10:0) -> AMP + Decanoyl-ACP (n-C10:0ACP) + Diphosphate in the cytosol. Acyl-[acyl-carrier-protein] synthetase  (n-C10:0) (EC 6.2.1.20), encoded by QWU49_RS15590.
- Decanoyl-ACP (n-C10:0ACP) + H2O -> Acyl carrier protein + Decanoate (n-C10:0) + H+ in the cytosol. Fatty-acyl-ACP hydrolase (EC 3.1.2.21), encoded by QWU49_RS12395.
- Acyl carrier protein + ATP + Octanoate (n-C8:0) -> AMP + Octanoyl-ACP (n-C8:0ACP) + Diphosphate in the cytosol. Acyl-[acyl-carrier-protein] synthetase  (n-C8:0) (EC 6.2.1.), encoded by QWU49_RS15590.
- H2O + Octanoyl-ACP (n-C8:0ACP) -> Acyl carrier protein + H+ + Octanoate (n-C8:0) in the cytosol. Fatty-acyl-ACP hydrolase (EC 3.1.2.21), encoded by QWU49_RS12395.
- H+ + NADPH + Trans-3-cis-9-palmitoleoyl-[acyl-carrier protein] -> Cis-hexadec-9-enoyl-[acyl-carrier protein] (n-C16:1) + NADP+ in the cytosol. Enoyl-[acyl-carrier-protein] reductase (NADPH) (n-C16:1) (EC 1.3.1.10), encoded by QWU49_RS08225.
- H2O + Cis-tetradec-7-enoyl-[acyl-carrier protein] (n-C14:1) -> Acyl carrier protein + H+ + Tetradecenoate (n-C14:1) in the cytosol. Fatty-acyl-ACP hydrolase (EC 3.1.2.14), encoded by QWU49_RS12395.
- H+ + NADPH + Trans-Hexadec-2-enoyl-[acyl-carrier protein] -> NADP+ + Palmitoyl-ACP (n-C16:0ACP) in the cytosol. Enoyl-[acyl-carrier-protein] reductase (NADPH) (n-C16:0) (EC 1.3.1.10), encoded by QWU49_RS08225.
- H+ + NADPH + Trans-Tetradec-2-enoyl-[acyl-carrier protein] -> Myristoyl-ACP (n-C14:0ACP) + NADP+ in the cytosol. Enoyl-[acyl-carrier-protein] reductase (NADPH) (n-C14:0) (EC 2.3.1.86), encoded by QWU49_RS08225.
- H+ + NADPH + Trans-Dodec-2-enoyl-[acyl-carrier protein] -> Dodecanoyl-ACP (n-C12:0ACP) + NADP+ in the cytosol. Enoyl-[acyl-carrier-protein] reductase (NADPH) (n-C12:0) (EC 2.3.1.86), encoded by QWU49_RS08225.
- H+ + NADPH + Trans-Dec-2-enoyl-[acyl-carrier protein] -> Decanoyl-ACP (n-C10:0ACP) + NADP+ in the cytosol. Enoyl-[acyl-carrier-protein] reductase (NADPH) (n-C10:0) (EC 2.3.1.86), encoded by QWU49_RS08225.
- Trans-Dec-2-enoyl-[acyl-carrier protein] <-> Cis-dec-3-enoyl-[acyl-carrier protein] (n-C10:1) in the cytosol. Trans-2-decenoyl-ACP isomerase, no gene assigned.
- Cis-dec-3-enoyl-[acyl-carrier protein] (n-C10:1) + H+ + Malonyl-[acyl-carrier protein] -> 3-oxo-cis-dodec-5-enoyl-[acyl-carrier protein] + Acyl carrier protein + CO2 in the cytosol. 3-oxoacyl-[acyl-carrier-protein] synthase (n-C12:1) (EC 2.3.1.41), encoded by fabF or QWU49_RS01810.
- 3-oxo-cis-dodec-5-enoyl-[acyl-carrier protein] + H+ + NADPH -> (R)-3-hydroxy-cis-dodec-5-enoyl-[acyl-carrier protein] + NADP+ in the cytosol. 3-oxoacyl-[acyl-carrier-protein] reductase (n-C12:1) (EC 1.1.1.100), encoded by QWU49_RS05400 or fabG.
- (R)-3-hydroxy-cis-dodec-5-enoyl-[acyl-carrier protein] -> H2O + Trans-3-cis-5-dodecenoyl-[acyl-carrier protein] in the cytosol. 3-hydroxyacyl-[acyl-carrier-protein] dehydratase (n-C12:1) (EC 4.2.1.61), no gene assigned.
- H+ + NADH + Trans-3-cis-5-dodecenoyl-[acyl-carrier protein] -> Cis-dodec-5-enoyl-[acyl-carrier protein] (n-C12:1) + NAD+ in the cytosol. Enoyl-[acyl-carrier-protein] reductase (NADH) (n-C12:1) (EC 1.3.1.9), encoded by QWU49_RS08225 or QWU49_RS16490.
- Cis-dodec-5-enoyl-[acyl-carrier protein] (n-C12:1) + H+ + Malonyl-[acyl-carrier protein] -> 3-oxo-cis-myristol-7-eoyl-[acyl-carrier protein] + Acyl carrier protein + CO2 in the cytosol. 3-oxoacyl-[acyl-carrier-protein] synthase (n-C14:1) (EC 2.3.1.41), encoded by fabF or QWU49_RS01810.
- 3-oxo-cis-myristol-7-eoyl-[acyl-carrier protein] + H+ + NADPH -> (R)-3-hydroxy-cis-myristol-7-eoyl-[acyl-carrier protein] + NADP+ in the cytosol. 3-oxoacyl-[acyl-carrier-protein] reductase (n-C14:1) (EC 1.1.1.100), encoded by QWU49_RS05400 or fabG.
- (R)-3-hydroxy-cis-myristol-7-eoyl-[acyl-carrier protein] -> H2O + Trans-3-cis-7-myristoleoyl-[acyl-carrier protein] in the cytosol. 3-hydroxyacyl-[acyl-carrier-protein] dehydratase (n-C14:1) (EC 4.2.1.61), no gene assigned.
- H+ + NADH + Trans-3-cis-7-myristoleoyl-[acyl-carrier protein] -> NAD+ + Cis-tetradec-7-enoyl-[acyl-carrier protein] (n-C14:1) in the cytosol. Enoyl-[acyl-carrier-protein] reductase (NADH) (n-C14:1) (EC 1.3.1.9), encoded by QWU49_RS08225 or QWU49_RS16490.
- H+ + NADPH + Trans-3-cis-7-myristoleoyl-[acyl-carrier protein] -> NADP+ + Cis-tetradec-7-enoyl-[acyl-carrier protein] (n-C14:1) in the cytosol. Enoyl-[acyl-carrier-protein] reductase (NADPH) (n-C14:1) (EC 1.3.1.10), encoded by QWU49_RS08225.
- H+ + NADPH + Trans-3-cis-5-dodecenoyl-[acyl-carrier protein] -> Cis-dodec-5-enoyl-[acyl-carrier protein] (n-C12:1) + NADP+ in the cytosol. Enoyl-[acyl-carrier-protein] reductase (NADPH) (n-C12:1) (EC 1.3.1.10), encoded by QWU49_RS08225.
- H+ + NADPH + Trans-Oct-2-enoyl-[acyl-carrier protein] -> NADP+ + Octanoyl-ACP (n-C8:0ACP) in the cytosol. Enoyl-[acyl-carrier-protein] reductase (NADPH) (n-C8:0) (EC 2.3.1.86), encoded by QWU49_RS08225.
- H+ + NADPH + Trans-Hex-2-enoyl-[acyl-carrier protein] -> Hexanoyl-ACP (n-C6:0ACP) + NADP+ in the cytosol. Enoyl-[acyl-carrier-protein] reductase (NADPH) (n-C6:0) (EC 2.3.1.86), encoded by QWU49_RS08225.
- But-2-enoyl-[acyl-carrier protein] + H+ + NADPH -> Butyryl-ACP (n-C4:0ACP) + NADP+ in the cytosol. Enoyl-[acyl-carrier-protein] reductase (NADPH) (n-C4:0) (EC 2.3.1.86), encoded by QWU49_RS08225.
- 2 D-Alanine + ATP <-> ADP + D-Alanyl-D-alanine + H+ + Phosphate in the cytosol. D-alanine-D-alanine ligase (reversible) (EC 6.3.2.4), encoded by QWU49_RS02425.
- D-Alanyl-D-alanine + ATP + UDP-N-acetylmuramoyl-L-alanyl-D-gamma-glutamyl-meso-2,6-diaminopimelate -> ADP + H+ + Phosphate + UDP-N-acetylmuramoyl-L-alanyl-D-glutamyl-meso-2,6-diaminopimeloyl-D-alanyl-D-alanine in the cytosol. UDP-N-acetylmuramoyl-L-alanyl-D-glutamyl-meso-2,6-diaminopimeloyl-D-alanyl-D-alanine synthetase (EC 6.3.2.10), encoded by QWU49_RS02545.
- Undecaprenyl phosphate + UDP-N-acetylmuramoyl-L-alanyl-D-glutamyl-meso-2,6-diaminopimeloyl-D-alanyl-D-alanine -> Undecaprenyl-diphospho-N-acetylmuramoyl-L-alanyl-D-glutamyl-meso-2,6-diaminopimeloyl-D-alanyl-D-alanine + UMP in the cytosol. Phospho-N-acetylmuramoyl-pentapeptide-transferase (meso-2,6-diaminopimelate) (EC 2.7.8.13), encoded by mraY.
- UDP-N-acetyl-D-glucosamine + Undecaprenyl-diphospho-N-acetylmuramoyl-L-alanyl-D-glutamyl-meso-2,6-diaminopimeloyl-D-alanyl-D-alanine -> H+ + Undecaprenyl-diphospho-N-acetylmuramoyl-(N-acetylglucosamine)-L-ala-D-glu-meso-2,6-diaminopimeloyl-D-ala-D-ala + UDP in the cytosol. UDP-N-acetylglucosamine-N-acetylmuramyl-(pentapeptide)pyrophosphoryl-undecaprenol N-acetylglucosamine transferase (EC 2.4.1.227), encoded by murG.
- ATP [cytosol] + CoA [cytosol] + Decanoate (n-C10:0) [periplasm] + H+ [periplasm] -> AMP [cytosol] + Decanoyl-CoA (n-C10:0CoA) [cytosol] + H+ [cytosol] + Diphosphate [cytosol]. Fatty-acid-CoA ligase (decanoate transport via vectoral Co-A coupling), encoded by QWU49_RS15590 or WP_085931087.1.
- Decanoyl-CoA (n-C10:0CoA) + H2O -> CoA + Decanoate (n-C10:0) + H+ in the cytosol. Fatty-acid-CoA thioesterase (decanoate) (EC 3.1.2.2), no gene assigned.
- ATP [cytosol] + CoA [cytosol] + Dodecanoate (n-C12:0) [periplasm] + H+ [periplasm] -> AMP [cytosol] + Dodecanoyl-CoA (n-C12:0CoA) [cytosol] + H+ [cytosol] + Diphosphate [cytosol]. Fatty-acid-CoA ligase (dodecanoate transport via vectoral Co-A coupling), encoded by QWU49_RS15590 or WP_085931087.1.
- Dodecanoyl-CoA (n-C12:0CoA) + H2O -> CoA + Dodecanoate (n-C12:0) + H+ in the cytosol. Fatty-acid-CoA thioesterase (dodecanoate) (EC 3.1.2.2), no gene assigned.
- ATP [cytosol] + CoA [cytosol] + H+ [periplasm] + Tetradecanoate (n-C14:0) [periplasm] -> AMP [cytosol] + H+ [cytosol] + Diphosphate [cytosol] + Tetradecanoyl-CoA (n-C14:0CoA) [cytosol]. Fatty-acid-CoA ligase (tetradecanoate transport via vectoral Co-A coupling), encoded by QWU49_RS15590 or WP_085931087.1.
- H2O + Tetradecanoyl-CoA (n-C14:0CoA) -> CoA + H+ + Tetradecanoate (n-C14:0) in the cytosol. Fatty-acid-CoA thioesterase (tetradecanoate) (EC 3.1.2.2), no gene assigned.
- ATP [cytosol] + CoA [cytosol] + H+ [periplasm] + Tetradecenoate (n-C14:1) [periplasm] -> AMP [cytosol] + H+ [cytosol] + Diphosphate [cytosol] + Tetradecenoyl-CoA (n-C14:1CoA) [cytosol]. Fatty-acid-CoA ligase (tetradecenoate transport via vectoral Co-A coupling), encoded by QWU49_RS15590 or WP_085931087.1.
- H2O + Tetradecenoyl-CoA (n-C14:1CoA) -> CoA + H+ + Tetradecenoate (n-C14:1) in the cytosol. Fatty-acid-CoA thioesterase (tetradecenoate), no gene assigned.
- ATP [cytosol] + CoA [cytosol] + H+ [periplasm] + Hexadecanoate (n-C16:0) [periplasm] -> AMP [cytosol] + H+ [cytosol] + Palmitoyl-CoA (n-C16:0CoA) [cytosol] + Diphosphate [cytosol]. Fatty-acid-CoA ligase (hexadecanoate transport via vectoral Co-A coupling), encoded by QWU49_RS15590 or WP_085931087.1.
- H2O + Palmitoyl-CoA (n-C16:0CoA) -> CoA + H+ + Hexadecanoate (n-C16:0) in the cytosol. Fatty-acid-CoA thioesterase (hexadecanoate) (EC 3.1.2.22), no gene assigned.
- ATP [cytosol] + CoA [cytosol] + H+ [periplasm] + Hexadecenoate (n-C16:1) [periplasm] -> AMP [cytosol] + H+ [cytosol] + Hexadecenoyl-CoA (n-C16:1CoA) [cytosol] + Diphosphate [cytosol]. Fatty-acid-CoA ligase (hexadecenoate transport via vectoral Co-A coupling), encoded by QWU49_RS15590 or WP_085931087.1.
- H2O + Hexadecenoyl-CoA (n-C16:1CoA) -> CoA + H+ + Hexadecenoate (n-C16:1) in the cytosol. Fatty-acid-CoA thioesterase (hexadecenoate), no gene assigned.
- ATP [cytosol] + CoA [cytosol] + H+ [periplasm] + Octadecanoate (n-C18:0) [periplasm] -> AMP [cytosol] + H+ [cytosol] + Diphosphate [cytosol] + Stearoyl-CoA (n-C18:0CoA) [cytosol]. Fatty-acid-CoA ligase (octadecanoate transport via vectoral Co-A coupling), encoded by QWU49_RS15590 or WP_085931087.1.
- H2O + Stearoyl-CoA (n-C18:0CoA) -> CoA + H+ + Octadecanoate (n-C18:0) in the cytosol. Fatty-acid-CoA thioesterase (octadecanoate) (EC 3.1.2.2), no gene assigned.
- ATP [cytosol] + CoA [cytosol] + H+ [periplasm] + Octadecenoate (n-C18:1) [periplasm] -> AMP [cytosol] + H+ [cytosol] + Octadecenoyl-CoA (n-C18:1CoA) [cytosol] + Diphosphate [cytosol]. Fatty-acid-CoA ligase (octadecenoate transport via vectoral Co-A coupling), encoded by QWU49_RS15590 or WP_085931087.1.
- H2O + Octadecenoyl-CoA (n-C18:1CoA) -> CoA + H+ + Octadecenoate (n-C18:1) in the cytosol. Fatty-acid-CoA thioesterase (octadecenoate), no gene assigned.
- ATP [cytosol] + CoA [cytosol] + H+ [periplasm] + Hexanoate (n-C6:0) [periplasm] -> AMP [cytosol] + H+ [cytosol] + Hexanoyl-CoA (n-C6:0CoA) [cytosol] + Diphosphate [cytosol]. Fatty-acid-CoA ligase (hexanoate transport via vectoral Co-A coupling), encoded by QWU49_RS15590 or WP_085931087.1.
- ATP [cytosol] + CoA [cytosol] + H+ [periplasm] + Octanoate (n-C8:0) [periplasm] -> AMP [cytosol] + H+ [cytosol] + Octanoyl-CoA (n-C8:0CoA) [cytosol] + Diphosphate [cytosol]. Fatty-acid-CoA ligase (octanoate transport via vectoral Co-A coupling), encoded by QWU49_RS15590 or WP_085931087.1.
- H2O + Octanoyl-CoA (n-C8:0CoA) -> CoA + H+ + Octanoate (n-C8:0) in the cytosol. Fatty-acid-CoA thioesterase (octanoate), no gene assigned.
- Acetyl-CoA + D-Glucosamine 1-phosphate -> N-Acetyl-D-glucosamine 1-phosphate + CoA + H+ in the cytosol. Glucosamine-1-phosphate N-acetyltransferase (EC 2.3.1.157), encoded by QWU49_RS12450.
- N-Acetyl-D-glucosamine 1-phosphate + H+ + UTP -> Diphosphate + UDP-N-acetyl-D-glucosamine in the cytosol. UDP-N-acetylglucosamine diphosphorylase (EC 2.7.7.23), encoded by QWU49_RS12450.
- Phosphoenolpyruvate + UDP-N-acetyl-D-glucosamine -> Phosphate + UDP-N-acetyl-3-O-(1-carboxyvinyl)-D-glucosamine in the cytosol. UDP-N-acetylglucosamine 1-carboxyvinyltransferase (EC 2.5.1.7), encoded by murA.
- H+ + NADPH + UDP-N-acetyl-3-O-(1-carboxyvinyl)-D-glucosamine -> NADP+ + UDP-N-acetylmuramate in the cytosol. UDP-N-acetylenolpyruvoylglucosamine reductase (EC 1.3.1.98), encoded by murB.
- L-Alanine + ATP + UDP-N-acetylmuramate -> ADP + H+ + Phosphate + UDP-N-acetylmuramoyl-L-alanine in the cytosol. UDP-N-acetylmuramoyl-L-alanine synthetase (EC 6.3.2.8), encoded by WP_034525967.1.
- ATP + D-Glutamate + UDP-N-acetylmuramoyl-L-alanine -> ADP + H+ + Phosphate + UDP-N-acetylmuramoyl-L-alanyl-D-glutamate in the cytosol. UDP-N-acetylmuramoyl-L-alanyl-D-glutamate synthetase (EC 6.3.2.9), encoded by murD.
- Meso-2,6-Diaminoheptanedioate + ATP + UDP-N-acetylmuramoyl-L-alanyl-D-glutamate -> ADP + H+ + Phosphate + UDP-N-acetylmuramoyl-L-alanyl-D-gamma-glutamyl-meso-2,6-diaminopimelate in the cytosol. UDP-N-acetylmuramoyl-L-alanyl-D-glutamyl-meso-2,6-diaminopimelate synthetase (EC 6.3.2.13), encoded by QWU49_RS03085.
- D-Fructose 6-phosphate + L-Glutamine -> D-Glucosamine 6-phosphate + L-Glutamate in the cytosol. Glutamine-fructose-6-phosphate transaminase (EC 2.6.1.16), encoded by glmS.
- D-Glucosamine 1-phosphate <-> D-Glucosamine 6-phosphate in the cytosol. Phosphoglucosamine mutase (EC 5.4.2.10), no gene assigned.
- D-Glutamate <-> L-Glutamate in the cytosol. Glutamate racemase (EC 5.1.1.3), encoded by murI.
- GDP + H+ + D-Mannose 1-phosphate -> GDP-D-mannose + Phosphate in the cytosol. Mannose-1-phosphate guanylyltransferase (GDP) (EC 2.7.7.22), encoded by QWU49_RS05990 or QWU49_RS13685.
- GDP-D-mannose + H2O -> GDP + H+ + D-Mannose in the cytosol. GDP-mannose mannosyl hydrolase, no gene assigned.
- H2O + 1D-myo-Inositol 1-phosphate -> Myo-Inositol + Phosphate in the cytosol. Myo-inositol 1-phosphatase (EC 3.1.3.25), encoded by QWU49_RS03550.
- DTDP-4-dehydro-6-deoxy-L-mannose + H+ + NADPH -> DTDP-L-rhamnose + NADP+ in the cytosol. DTDP-4-dehydrorhamnose reductase (EC 1.1.1.133), encoded by rfbD.
- H2O + Undecaprenyl diphosphate -> H+ + Phosphate + Undecaprenyl phosphate in the cytosol. Undecaprenyl-diphosphatase, encoded by QWU49_RS04580 or QWU49_RS10345.
- Undecaprenyl phosphate + Uridine 5''-diphospho-{beta}-4-deoxy-4-amino-L-arabinose -> Undecaprenyl phosphate-4-amino-4-deoxy-L-arabinose + UDP in the cytosol. Undecaprenyl phosphate 4-amino-4-deoxy L-arabinose synthase, encoded by QWU49_RS10905.
- H2O + Undecaprenyl diphosphate -> H+ + Phosphate + Undecaprenyl phosphate in the extracellular space. Undecaprenyl-diphosphatase (periplasm), encoded by QWU49_RS04580.
- H2O + 2 NAD+ + UDPglucose -> 3 H+ + 2 NADH + UDP-D-glucuronate in the cytosol. UDPglucose 6-dehydrogenase (EC 1.1.1.22), encoded by QWU49_RS15135 or QWU49_RS11955.